Citrobacter sp. 30_2 (cgj-tang/MAMBO_MCMC_run): NAD Metabolism
Organism: Citrobacter sp.
8 reactions and 9 genes.
The model file names no subsystems; reactions are grouped by the subsystem or pathway that their identifiers have in BiGG, VMH, KEGG or MetaCyc, so a group may be only a fragment of its pathway.

1. L-aspartate oxidase, EC 1.4.3.16
   L-aspartate(1-) + FMN => Reduced FMN + H+ + Iminoaspartate  (cytosol)
   Genes: 469595.3.peg.954 [g214]

2. NAD synthase (glutamine-hydrolysing), EC 6.3.5.1
   ATP + Deamino-NAD+ + L-glutamine + H2O => AMP + L-glutamate(1-) + H+ + NAD+ + Diphosphate  (cytosol)

3. Nicotinate D-ribonucleotide phosphohydrolase, EC 3.1.3.5
   H2O + Nicotinate D-ribonucleotide => Nicotinate D-ribonucleoside + phosphate  (cytosol)
   Genes: 0000000.0.peg.1138 [g897]

4. nucleotide phosphatase, EC 2.4.2.1
   H+ + Nicotinate + alpha-D-Ribose 1-phosphate <=> Nicotinate D-ribonucleoside + phosphate  (cytosol)
   Genes: 0000000.0.peg.1610 [g438] or 0000000.0.peg.3293 [g439]

5. NAD(P) transhydrogenase (B-specific), EC 1.6.1.1
   NAD+ + NADPH <=> NADH + NADP+  (cytosol)
   Genes: (0000000.0.peg.2104 [g1138] and 0000000.0.peg.2105 [g1139]) or 0000000.0.peg.4595 [g1140]

6. NMN phosphatase, EC 3.1.3.2
   ADP + H+ + NMN => ATP + N-Ribosylnicotinamide  (cytosol)
   Genes: 0000000.0.peg.3298 [g855]

7. purine-nucleoside phosphorylase, EC 3.4.2.1
   phosphate + N-Ribosylnicotinamide <=> H+ + Nicotinamide + alpha-D-Ribose 1-phosphate  (cytosol)
   Genes: 0000000.0.peg.1610 [g438] or 0000000.0.peg.3293 [g439]

8. NMN synthetase, EC 2.7.4.6
   H+ + Nicotinamide + 5-Phospho-alpha-D-ribose 1-diphosphate => NMN + Diphosphate  (cytosol)
   Genes: 0000000.0.peg.3580 [g857]